Transport, extracellular in Staphylococcus aureus subsp aureus 21262 (part 1 of 2)
Subsystem of AGORA2 Staphylococcus aureus subsp aureus 21262, a genome-scale metabolic model of Staphylococcus aureus subsp aureus 21262, version 2.01. It holds 184 reactions and 150 genes.

1. 2-Oxobutanoate transport via proton symport, reversible
   2-Oxobutanoate [extracellular space] + H+ [extracellular space] <-> 2-Oxobutanoate [cytosol] + H+ [cytosol]

2. Acetaldehyde Reversible Transport
   Acetaldehyde [extracellular space] <-> Acetaldehyde [cytosol]

3. N-Acetyl-D-glucosamine transport via PEP:Pyr PTS, EC 2.7.1.69
   N-acetyl-D-glucosamine [extracellular space] + Phosphoenolpyruvate [cytosol] -> N-acetyl-D-glucosamine 6-phosphate(2-) [cytosol] + Pyruvate [cytosol]
   Genes: unknown gene and SA21262_RS13615 and (SA21262_RS12585 or SA21262_RS11355) and (SA21262_RS11355 or SA21262_RS12585)

4. N-acetylneuraminic acid uptake via ABC transporter
   N-acetylneuraminate [extracellular space] + ATP [cytosol] + H2O [cytosol] -> N-acetylneuraminate [cytosol] + ADP [cytosol] + H+ [cytosol] + phosphate [cytosol]

5. R acetoin diffusion
   (R)-Acetoin [extracellular space] <-> (R)-Acetoin [cytosol]

6. acetate transporter
   Acetate [extracellular space] <-> Acetate [cytosol]

7. Adenosine Transport Cnt3
   Adenosine [extracellular space] + H+ [extracellular space] <-> Adenosine [cytosol] + H+ [cytosol]
   Genes: SA21262_RS05675

8. 2-oxoglutarate reversible transport via symport
   2-Oxoglutarate [extracellular space] + H+ [extracellular space] <-> 2-Oxoglutarate [cytosol] + H+ [cytosol]
   Genes: SA21262_RS06730

9. L-alanyl-L-aspartate transport via ABC system
   L-alanyl-L-aspartate [extracellular space] + ATP [cytosol] + H2O [cytosol] -> ADP [cytosol] + L-alanyl-L-aspartate [cytosol] + H+ [cytosol] + phosphate [cytosol]
   Genes: (SA21262_RS08625 or SA21262_RS08605) or (SA21262_RS08635 or SA21262_RS08595) or (SA21262_RS08620 or SA21262_RS08600) or SA21262_RS08695 or (SA21262_RS06065 or SA21262_RS08615 or SA21262_RS08610)

10. L-alanyl-L-glutamine transport via ABC system
   L-alanyl-L-glutamine [extracellular space] + ATP [cytosol] + H2O [cytosol] -> ADP [cytosol] + L-alanyl-L-glutamine [cytosol] + H+ [cytosol] + phosphate [cytosol]
   Genes: (SA21262_RS08605 or SA21262_RS08625) or (SA21262_RS08635 or SA21262_RS08595) or (SA21262_RS08600 or SA21262_RS08620) or SA21262_RS08695 or (SA21262_RS08610 or SA21262_RS06065 or SA21262_RS08615)

11. L-alanyl-L-glutamate transport via ABC system
   L-alanyl-L-glutamate [extracellular space] + ATP [cytosol] + H2O [cytosol] -> ADP [cytosol] + L-alanyl-L-glutamate [cytosol] + H+ [cytosol] + phosphate [cytosol]
   Genes: (SA21262_RS08605 or SA21262_RS08625) or (SA21262_RS08635 or SA21262_RS08595) or (SA21262_RS08600 or SA21262_RS08620) or SA21262_RS08695 or (SA21262_RS08615 or SA21262_RS06065 or SA21262_RS08610)

12. L-alanylglycine transport via ABC system
   L-alanylglycine [extracellular space] + ATP [cytosol] + H2O [cytosol] -> ADP [cytosol] + L-alanylglycine [cytosol] + H+ [cytosol] + phosphate [cytosol]
   Genes: (SA21262_RS08605 or SA21262_RS08625) or (SA21262_RS08595 or SA21262_RS08635) or (SA21262_RS08600 or SA21262_RS08620) or SA21262_RS08695 or (SA21262_RS08610 or SA21262_RS08615 or SA21262_RS06065)

13. L-alanyl-L-histidine transport via ABC system
   L-alanyl-L-histidine [extracellular space] + ATP [cytosol] + H2O [cytosol] -> ADP [cytosol] + L-alanyl-L-histidine [cytosol] + H+ [cytosol] + phosphate [cytosol]
   Genes: (SA21262_RS08605 or SA21262_RS08625) or (SA21262_RS08635 or SA21262_RS08595) or (SA21262_RS08600 or SA21262_RS08620) or SA21262_RS08695 or (SA21262_RS06065 or SA21262_RS08615 or SA21262_RS08610)

14. L-alanyl-L-leucine transport via ABC system
   L-alanyl-L-leucine [extracellular space] + ATP [cytosol] + H2O [cytosol] -> ADP [cytosol] + L-alanyl-L-leucine [cytosol] + H+ [cytosol] + phosphate [cytosol]
   Genes: (SA21262_RS08625 or SA21262_RS08605) or (SA21262_RS08595 or SA21262_RS08635) or (SA21262_RS08600 or SA21262_RS08620) or SA21262_RS08695 or (SA21262_RS08615 or SA21262_RS06065 or SA21262_RS08610)

15. Transport of Alanine via Pat4
   L-alanine [extracellular space] <-> L-alanine [cytosol]
   Genes: 904745.3.885.peg or 904745.3.1355.peg

16. L-alanyl-L-threonine transport via ABC system
   L-alanyl-L-threonine [extracellular space] + ATP [cytosol] + H2O [cytosol] -> ADP [cytosol] + L-alanyl-L-threonine [cytosol] + H+ [cytosol] + phosphate [cytosol]
   Genes: (SA21262_RS08625 or SA21262_RS08605) or (SA21262_RS08635 or SA21262_RS08595) or (SA21262_RS08600 or SA21262_RS08620) or SA21262_RS08695 or (SA21262_RS08615 or SA21262_RS06065 or SA21262_RS08610)

17. L-alanine transport in via proton symport
   L-alanine [extracellular space] + H+ [extracellular space] -> L-alanine [cytosol] + H+ [cytosol]
   Genes: SA21262_RS14285

18. Alanine-Sodium Symporter
   L-alanine [extracellular space] + Sodium [extracellular space] -> L-alanine [cytosol] + Sodium [cytosol]
   Genes: SA21262_RS12880

19. arbutin transport via PEP:Pyr PTS
   Arbutin [extracellular space] + Phosphoenolpyruvate [cytosol] -> Arbutin 6-phosphate [cytosol] + Pyruvate [cytosol]
   Genes: unknown genes and SA21262_RS13615 and unknown genes

20. L-arabinose transport via ABC system, EC 3.6.3.17
   L-arabinose [extracellular space] + ATP [cytosol] + H2O [cytosol] -> ADP [cytosol] + L-arabinose [cytosol] + H+ [cytosol] + phosphate [cytosol]
   Genes: SA21262_RS14975

21. arsenobetaine transport in via ABC system
   Arsenobetaine [extracellular space] + ATP [cytosol] + H2O [cytosol] -> ADP [cytosol] + Arsenobetaine [cytosol] + H+ [cytosol] + phosphate [cytosol]
   Genes: unknown gene and SA21262_RS17285 and unknown gene

22. arsenobetaine transport in via proton symport
   Arsenobetaine [extracellular space] + H+ [extracellular space] <-> Arsenobetaine [cytosol] + H+ [cytosol]
   Genes: SA21262_RS11760 or SA21262_RS14320

23. arsenite transport via diffusion
   arsenite [extracellular space] <-> arsenite [cytosol]
   Genes: SA21262_RS16440 or SA21262_RS07610

24. Arsenate transport via permease
   arsenate [extracellular space] <-> arsenate [cytosol]
   Genes: SA21262_RS16440 or SA21262_RS07610

25. L-aspartate reversible transport via proton symport
   L-aspartate [extracellular space] + H+ [extracellular space] <-> L-aspartate [cytosol] + H+ [cytosol]
   Genes: SA21262_RS09095

26. Biotin transport via ABC system
   ATP [cytosol] + Biotin [extracellular space] + H2O [cytosol] -> ADP [cytosol] + Biotin [cytosol] + H+ [cytosol] + phosphate [cytosol]
   Genes: 904745.3.2221_16.peg

27. Benzamide transport via proton symport
   Benzamide [extracellular space] + H+ [extracellular space] <-> Benzamide [cytosol] + H+ [cytosol]

28. beta-glucuronidase reaction product export Benzoate
   benzoate [cytosol] -> benzoate [extracellular space]

29. Calcium transport via proton antiport, irreversible
   calcium(2+) [extracellular space] + H+ [cytosol] -> calcium(2+) [cytosol] + H+ [extracellular space]

30. cadmium transport out via ABC system, EC 3.6.3.3, 3.6.3.46
   ATP [cytosol] + Cadmium [cytosol] + H2O [cytosol] -> ADP [cytosol] + Cadmium [extracellular space] + H+ [cytosol] + phosphate [cytosol]
   Genes: SA21262_RS15100 or SA21262_RS14675

31. L-cysteinylglycine transport via ABC system
   ATP [cytosol] + L-cysteinylglycine [extracellular space] + H2O [cytosol] -> ADP [cytosol] + L-cysteinylglycine [cytosol] + H+ [cytosol] + phosphate [cytosol]
   Genes: (SA21262_RS08605 or SA21262_RS08625) or (SA21262_RS08635 or SA21262_RS08595) or (SA21262_RS08620 or SA21262_RS08600) or SA21262_RS08695 or (SA21262_RS08610 or SA21262_RS08615 or SA21262_RS06065)

32. choline transport via ABC system
   ATP [cytosol] + Choline [extracellular space] + H2O [cytosol] -> ADP [cytosol] + Choline [cytosol] + H+ [cytosol] + phosphate [cytosol]
   Genes: (SA21262_RS08785 and SA21262_RS08790 and SA21262_RS08780 and SA21262_RS08775) or SA21262_RS17290

33. choline transport via proton symport, reversible
   Choline [extracellular space] + H+ [extracellular space] <-> Choline [cytosol] + H+ [cytosol]
   Genes: SA21262_RS13305

34. Choline ABC transport
   ATP [cytosol] + Choline sulfate [extracellular space] + H2O [cytosol] -> ADP [cytosol] + Choline sulfate [cytosol] + H+ [cytosol] + phosphate [cytosol]
   Genes: SA21262_RS08775 and SA21262_RS08780 and SA21262_RS08790 and SA21262_RS08785

35. CO2 Transporter via Diffusion
   CO2 [extracellular space] <-> CO2 [cytosol]

36. cobalt transport in/out via permease (no H+)
   Co2+ [cytosol] <-> Co2+ [extracellular space]
   Genes: SA21262_RS09125 or SA21262_RS09295

37. L-carnitine transport via ABC system
   ATP [cytosol] + L-Carnitine [extracellular space] + H2O [cytosol] -> ADP [cytosol] + L-Carnitine [cytosol] + H+ [cytosol] + phosphate [cytosol]
   Genes: SA21262_RS08775 and SA21262_RS08785 and SA21262_RS08790 and SA21262_RS08780

38. Crotono-betaine ABC transport
   ATP [cytosol] + crotonobetaine [extracellular space] + H2O [cytosol] -> ADP [cytosol] + crotonobetaine [cytosol] + H+ [cytosol] + phosphate [cytosol]
   Genes: SA21262_RS17285 and unknown genes

39. L-cysteine transport via ABC system, EC 3.6.3.21
   ATP [cytosol] + L-cysteine [extracellular space] + H2O [cytosol] -> ADP [cytosol] + L-cysteine [cytosol] + H+ [cytosol] + phosphate [cytosol]
   Genes: SA21262_RS08945

40. cytidine transport in via proton symport
   Cytidine [extracellular space] + H+ [extracellular space] -> Cytidine [cytosol] + H+ [cytosol]
   Genes: SA21262_RS05675

41. Cytidine Transport in via Sodium Symport
   Cytidine [extracellular space] + Sodium [extracellular space] -> Cytidine [cytosol] + Sodium [cytosol]
   Genes: SA21262_RS05595

42. diacetyl transport out via proton antiport
   Diacetyl [cytosol] + H+ [extracellular space] -> Diacetyl [extracellular space] + H+ [cytosol]

43. deoxyadenosine transport in via proton symport reversible
   2-deoxyadenosine [extracellular space] + H+ [extracellular space] <-> 2-deoxyadenosine [cytosol] + H+ [cytosol]
   Genes: unknown gene and SA21262_RS05675

44. D-Alanine Transport via Proton Symport
   D-alanine [extracellular space] + H+ [extracellular space] <-> D-alanine [cytosol] + H+ [cytosol]
   Genes: (SA21262_RS11210 or SA21262_RS08825) or SA21262_RS14285 or ((SA21262_RS08825 or SA21262_RS11210) and unknown gene)

45. deoxycytidine transport in via proton symport reversible
   Deoxycytidine [extracellular space] + H+ [extracellular space] <-> Deoxycytidine [cytosol] + H+ [cytosol]
   Genes: SA21262_RS05675

46. Gemcitabine (2,2-difluorodeoxycytidine) Purine nucleoside ABC transporter
   ATP [cytosol] + Gemcitabine [extracellular space] + H2O [cytosol] -> ADP [cytosol] + Gemcitabine [cytosol] + H+ [cytosol] + phosphate [cytosol]

47. 2,2-Difluorodeoxyuridine export
   2,2-Difluorodeoxyuridine [cytosol] -> 2,2-Difluorodeoxyuridine [extracellular space]

48. deoxyguanosine transport in via proton symport
   Deoxyguanosine [extracellular space] + H+ [extracellular space] -> Deoxyguanosine [cytosol] + H+ [cytosol]
   Genes: SA21262_RS05675

49. deoxyinosine transport in via proton symport
   Deoxyinosine [extracellular space] + H+ [extracellular space] -> Deoxyinosine [cytosol] + H+ [cytosol]
   Genes: SA21262_RS05675

50. Deoxyribose transport via ABC system
   ATP [cytosol] + 2-deoxy-D-ribose [extracellular space] + H2O [cytosol] -> ADP [cytosol] + 2-deoxy-D-ribose [cytosol] + H+ [cytosol] + phosphate [cytosol]
   Genes: unknown genes and SA21262_RS12560

51. d_Serine transport via proton symport
   H+ [extracellular space] + D-serine [extracellular space] <-> H+ [cytosol] + D-serine [cytosol]
   Genes: SA21262_RS08825 or SA21262_RS11210

52. deoxyuridine transport in via proton symport
   Deoxyuridine [extracellular space] + H+ [extracellular space] -> Deoxyuridine [cytosol] + H+ [cytosol]
   Genes: SA21262_RS05675

53. D-Lactate Transport via Proton Symport
   H+ [extracellular space] + D-lactate [extracellular space] <-> H+ [cytosol] + D-lactate [cytosol]

54. ethanol reversible transport via proton symport
   Ethanol [extracellular space] + H+ [extracellular space] <-> Ethanol [cytosol] + H+ [cytosol]

55. Fucose 1-phosphate transport via phosphate antiport
   L-Fucose 1-phosphate [extracellular space] + 2 phosphate [cytosol] <-> L-Fucose 1-phosphate [cytosol] + 2 phosphate [extracellular space]
   Genes: SA21262_RS15015

56. iron (II) transport via ABC system
   ATP [cytosol] + Fe2+ [extracellular space] + H2O [cytosol] -> ADP [cytosol] + Fe2+ [cytosol] + H+ [cytosol] + phosphate [cytosol]
   Genes: SA21262_RS13455 or SA21262_RS14710

57. iron (III) transport via ABC system, EC 3.6.3.30
   ATP [cytosol] + Fe3+ [extracellular space] + H2O [cytosol] -> ADP [cytosol] + Fe3+ [cytosol] + H+ [cytosol] + phosphate [cytosol]

58. iron III transport
   Fe3+ [extracellular space] -> Fe3+ [cytosol]
   Genes: SA21262_RS05455 and SA21262_RS05460

59. Ferrichrome transport via ABC module
   ATP [cytosol] + Ferrichrome [extracellular space] + H2O [cytosol] -> ADP [cytosol] + Ferrichrome [cytosol] + H+ [cytosol] + phosphate [cytosol]
   Genes: ((SA21262_RS04735 or SA21262_RS04740) and SA21262_RS04730 and SA21262_RS04725) or (unknown gene and SA21262_RS16935 and unknown genes or (SA21262_RS11810 and SA21262_RS11805) or (SA21262_RS13075 or SA21262_RS11800 or SA21262_RS06875)

60. iron (III) dicitrate transport via ABC system
   ATP [cytosol] + 2 Citrate [extracellular space] + Fe3+ [extracellular space] + H2O [cytosol] -> ADP [cytosol] + 2 Citrate [cytosol] + Fe3+ [cytosol] + H+ [cytosol] + phosphate [cytosol]
   Genes: SA21262_RS16760

61. Folate Transport by ABCa11
   ATP [cytosol] + Folate [cytosol] + H2O [cytosol] -> ADP [cytosol] + Folate [extracellular space] + H+ [cytosol] + phosphate [cytosol]
   Genes: 904745.3.2160_26.peg or 904745.3.2161_27.peg or 904745.3.2162_27.peg

62. formate transport in via proton symport
   Formate [extracellular space] + H+ [extracellular space] <-> Formate [cytosol] + H+ [cytosol]
   Genes: SA21262_RS05635 or SA21262_RS09000

63. D-fructose transport via PEP:Pyr PTS
   D-Fructose [extracellular space] + Phosphoenolpyruvate [cytosol] -> D-Fructose 1-phosphate [cytosol] + Pyruvate [cytosol]
   Genes: SA21262_RS17180 and SA21262_RS17180 and SA21262_RS13615 and unknown gene and SA21262_RS17180

64. Glucose-6-phosphate transport via phosphate antiport
   D-Glucose 6-phosphate [extracellular space] + 2 phosphate [cytosol] -> D-Glucose 6-phosphate [cytosol] + 2 phosphate [extracellular space]
   Genes: SA21262_RS15015

65. Galactitol transport via PEP:Pyr PTS
   galactitol [extracellular space] + Phosphoenolpyruvate [cytosol] -> Galactitol 1-phosphate [cytosol] + Pyruvate [cytosol]
   Genes: SA21262_RS06020 and SA21262_RS06015 and unknown gene and SA21262_RS13615 and SA21262_RS06025

66. D-galactose transport via ABC system, EC 3.6.3.17
   ATP [cytosol] + D-Galactose [extracellular space] + H2O [cytosol] -> ADP [cytosol] + D-Galactose [cytosol] + H+ [cytosol] + phosphate [cytosol]

67. D-glucosamine transport via PEP:Pyr PTS
   D-Glucosamine [extracellular space] + Phosphoenolpyruvate [cytosol] -> D-Glucosamine 6-phosphate [cytosol] + Pyruvate [cytosol]
   Genes: unknown gene and SA21262_RS13615

68. gbbtn[c] ABC transport
   ATP [cytosol] + gamma-butyrobetaine [extracellular space] + H2O [cytosol] -> ADP [cytosol] + gamma-butyrobetaine [cytosol] + H+ [cytosol] + phosphate [cytosol]
   Genes: unknown genes and SA21262_RS17285

69. D-gluconate transport via proton symport, reversible
   D-gluconate [extracellular space] + H+ [extracellular space] <-> D-gluconate [cytosol] + H+ [cytosol]
   Genes: SA21262_RS11585

70. D-glucose transport via ABC system, EC 3.6.3.17
   ATP [cytosol] + D-glucose [extracellular space] + H2O [cytosol] -> ADP [cytosol] + D-glucose [cytosol] + H+ [cytosol] + phosphate [cytosol]
   Genes: SA21262_RS14975

71. D-glucose transport via PEP:Pyr PTS
   D-glucose [extracellular space] + Phosphoenolpyruvate [cytosol] -> D-Glucose 6-phosphate [cytosol] + Pyruvate [cytosol]
   Genes: ((SA21262_RS16640 or SA21262_RS12955 or SA21262_RS14895) and (SA21262_RS14895 or SA21262_RS16640) and (SA21262_RS14895 or SA21262_RS16640)) or ((SA21262_RS14895 or SA21262_RS16640) and (SA21262_RS14895 or SA21262_RS12955 or SA21262_RS16640) and (SA21262_RS14895 or SA21262_RS16640) and SA21262_RS13615 and unknown gene) or (SA21262_RS06040 and SA21262_RS06040)

72. L-glutamine transport via ABC system, EC 3.6.3.21
   ATP [cytosol] + L-glutamine [extracellular space] + H2O [cytosol] -> ADP [cytosol] + L-glutamine [cytosol] + H+ [cytosol] + phosphate [cytosol]
   Genes: 904745.3.994_24.peg

73. L-glutamate transport via ABC system, EC 3.6.3.21
   ATP [cytosol] + L-glutamate [extracellular space] + H2O [cytosol] -> ADP [cytosol] + L-glutamate [cytosol] + H+ [cytosol] + phosphate [cytosol]
   Genes: SA21262_RS09405

74. L-glutamate transport via proton symport, reversible
   L-glutamate [extracellular space] + H+ [extracellular space] <-> L-glutamate [cytosol] + H+ [cytosol]
   Genes: SA21262_RS09095

75. Glycyl-L-asparagine transport via ABC system
   ATP [cytosol] + Glycyl-L-asparagine [extracellular space] + H2O [cytosol] -> ADP [cytosol] + Glycyl-L-asparagine [cytosol] + H+ [cytosol] + phosphate [cytosol]
   Genes: (SA21262_RS08605 or SA21262_RS08625) or (SA21262_RS08595 or SA21262_RS08635) or (SA21262_RS08620 or SA21262_RS08600) or SA21262_RS08695 or (SA21262_RS08610 or SA21262_RS06065 or SA21262_RS08615)

76. Glycyl-L-aspartate transport via ABC system
   ATP [cytosol] + Glycyl-L-aspartate [extracellular space] + H2O [cytosol] -> ADP [cytosol] + Glycyl-L-aspartate [cytosol] + H+ [cytosol] + phosphate [cytosol]
   Genes: (SA21262_RS08625 or SA21262_RS08605) or (SA21262_RS08635 or SA21262_RS08595) or (SA21262_RS08620 or SA21262_RS08600) or SA21262_RS08695 or (SA21262_RS08610 or SA21262_RS08615 or SA21262_RS06065)

77. Glycine betaine transport via ABC system
   ATP [cytosol] + glycine betaine [extracellular space] + H2O [cytosol] -> ADP [cytosol] + glycine betaine [cytosol] + H+ [cytosol] + phosphate [cytosol]
   Genes: (SA21262_RS17285 and unknown genes or SA21262_RS17285

78. Glycine betaine transport via proton symport, reversible
   glycine betaine [extracellular space] + H+ [extracellular space] <-> glycine betaine [cytosol] + H+ [cytosol]
   Genes: SA21262_RS11760 or SA21262_RS14320

79. glycerol-3-phosphate transport in via proton symport irreversible
   Glycerol 3-phosphate [extracellular space] + H+ [extracellular space] -> Glycerol 3-phosphate [cytosol] + H+ [cytosol]
   Genes: SA21262_RS05490

80. Gly-Cys ABC transporter
   ATP [cytosol] + Gly-Cys [extracellular space] + H2O [cytosol] -> ADP [cytosol] + Gly-Cys [cytosol] + H+ [cytosol] + phosphate [cytosol]
   Genes: (SA21262_RS08605 or SA21262_RS08625) or (SA21262_RS08635 or SA21262_RS08595) or (SA21262_RS08600 or SA21262_RS08620) or SA21262_RS08695 or (SA21262_RS08610 or SA21262_RS06065 or SA21262_RS08615)

81. Glycerol Transport via Channel
   Glycerol [cytosol] <-> Glycerol [extracellular space]
   Genes: SA21262_RS14615

82. Glycyl-L-glutamine transport via ABC system
   ATP [cytosol] + Glycyl-L-glutamine [extracellular space] + H2O [cytosol] -> ADP [cytosol] + Glycyl-L-glutamine [cytosol] + H+ [cytosol] + phosphate [cytosol]
   Genes: (SA21262_RS08605 or SA21262_RS08625) or (SA21262_RS08595 or SA21262_RS08635) or (SA21262_RS08600 or SA21262_RS08620) or SA21262_RS08695 or (SA21262_RS08615 or SA21262_RS06065 or SA21262_RS08610)

83. Glycyl-L-glutamate transport via ABC system
   ATP [cytosol] + Glycyl-L-glutamate [extracellular space] + H2O [cytosol] -> ADP [cytosol] + Glycyl-L-glutamate [cytosol] + H+ [cytosol] + phosphate [cytosol]
   Genes: (SA21262_RS08625 or SA21262_RS08605) or (SA21262_RS08595 or SA21262_RS08635) or (SA21262_RS08620 or SA21262_RS08600) or SA21262_RS08695 or (SA21262_RS06065 or SA21262_RS08615 or SA21262_RS08610)

84. Transport of Glycylleucine by the Apical Pept1 Amino Acid Transporters
   Glycylleucine [extracellular space] + H+ [extracellular space] -> Glycylleucine [cytosol] + H+ [cytosol]
   Genes: (SA21262_RS08605 or SA21262_RS08625) or (SA21262_RS08635 or SA21262_RS08595) or (SA21262_RS08620 or SA21262_RS08600) or SA21262_RS08695 or (SA21262_RS08610 or SA21262_RS06065 or SA21262_RS08615)

85. Glycyl-L-methionine transport via ABC system
   ATP [cytosol] + Glycyl-L-methionine [extracellular space] + H2O [cytosol] -> ADP [cytosol] + Glycyl-L-methionine [cytosol] + H+ [cytosol] + phosphate [cytosol]
   Genes: (SA21262_RS08605 or SA21262_RS08625) or (SA21262_RS08595 or SA21262_RS08635) or (SA21262_RS08600 or SA21262_RS08620) or SA21262_RS08695 or (SA21262_RS06065 or SA21262_RS08615 or SA21262_RS08610)

86. Glycyl-L-phenylalanine transport via ABC system
   ATP [cytosol] + Glycylphenylalanine [extracellular space] + H2O [cytosol] -> ADP [cytosol] + Glycylphenylalanine [cytosol] + H+ [cytosol] + phosphate [cytosol]
   Genes: (SA21262_RS08605 or SA21262_RS08625) or (SA21262_RS08635 or SA21262_RS08595) or (SA21262_RS08620 or SA21262_RS08600) or SA21262_RS08695 or (SA21262_RS08610 or SA21262_RS08615 or SA21262_RS06065)